Tyrosine metabolism in Enterococcus faecium Aus0085
Subsystem of 1305849.3 (emmamglass/PATHGENN), a genome-scale metabolic model of Enterococcus faecium Aus0085. It holds 3 reactions and 6 genes.
The model file names no subsystems; reactions are grouped by the subsystem or pathway that their identifiers have in BiGG, VMH, KEGG or MetaCyc, so a group may be only a fragment of its pathway.
Gene identifiers with a prefix, such as efc:EFAU004_00239, appear to be sequence matches in KEGG and can belong to other species.

reaction | equation | compartment | EC | gene rule | PMID
3,4-Dihydroxyphenylglycolaldehyde Reductase | 3,4-Dihydroxymandelaldehyde + NADH + H+ ⇌ 3,4-Dihydroxyphenylethyleneglycol + NAD | cytosol | 1.1.1.1 | efc:EFAU004_00239 or reh:H16_B1699 or bal:BACI_c34570 or lros:LROSL1_0248 or efc:EFAU004_00331 | -
L Tyrosine Carboxy Lyase Tyramine Forming | L-Tyrosine + H+ → Tyramine + CO2 | cytosol | 4.1.1.25, 4.1.1.28 | mme:Marme_2120 | -
4-Hydroxyphenylpyruvate:oxygen oxidoreductase (decarboxylating) | 2 p-hydroxyphenylpyruvate + O2 → 2 4-Hydroxyphenylacetate + 2 CO2 | cytosol | 1.2.3.13 | - | -

Genes: efc:EFAU004_00239, reh:H16_B1699, bal:BACI_c34570, lros:LROSL1_0248, efc:EFAU004_00331, mme:Marme_2120